pyrimidine deoxyribonucleosides degradation in an organism or community that the file does not name
Subsystem of SRR22360819_bin.20 (ParkinsonLab/Chicken_microbiome), a genome-scale metabolic model of an organism or community that the file does not name. It holds 9 reactions and 1 gene.

1. thymidine:phosphate deoxy-alpha-D-ribosyltransferase, EC 2.4.2.2, 2.4.2.4
   Phosphate + Thymidine ⇌ Thymine + deoxyribose-1-phosphate  (cytosol)
   Genes: k141_20910_4548_5846
   KEGG R01570; MetaNetX MNXR104887

2. Deoxyguanosine:orthophosphate ribosyltransferase, EC 2.4.2.2, 2.4.2.4
   Phosphate + Deoxyguanosine ⇌ Guanine + deoxyribose-1-phosphate  (cytosol)
   Genes: k141_20910_4548_5846
   KEGG R01969; MetaNetX MNXR103346

3. deoxyuridine:orthophosphate 2-deoxy-D-ribosyltransferase, EC 2.4.2.2, 2.4.2.4
   Phosphate + Deoxyuridine ⇌ Uracil + deoxyribose-1-phosphate  (cytosol)
   Genes: k141_20910_4548_5846
   KEGG R02484; MetaNetX MNXR97818

4. Uridine:phosphate alpha-D-ribosyltransferase, EC 2.4.2.2, 2.4.2.3
   Phosphate + Uridine ⇌ Uracil + Ribose 1-phosphate  (cytosol)
   Genes: k141_20910_4548_5846
   KEGG R01876; MetaNetX MNXR103377

5. Cytidine:orthophosphate alpha-D-ribosyltransferase, EC 2.4.2.3, 2.4.2.2
   Phosphate + Cytidine ⇌ Ribose 1-phosphate + Cytosine  (cytosol)
   Genes: k141_20910_4548_5846
   KEGG R02296; MetaNetX MNXR103376

6. Deoxyinosine:orthophosphate ribosyltransferase, EC 2.4.2.2, 2.4.2.4
   Phosphate + Deoxyinosine ⇌ deoxyribose-1-phosphate + HYXN  (cytosol)
   Genes: k141_20910_4548_5846
   KEGG R02748; MetaNetX MNXR103348

7. 5-fluorodeoxyuridine:phosphate deoxy-alpha-D-ribosyltransferase, EC 2.4.2.2, 2.4.2.4
   deoxyribose-1-phosphate + 5-FU ⇌ Phosphate + Floxuridine  (cytosol)
   Genes: k141_20910_4548_5846
   KEGG R08230; MetaNetX MNXR111791

8. Pyrimidine-nucleoside:orthophosphate alpha-D-ribosyltransferase, EC 2.4.2.3, 2.4.2.2
   Phosphate + N-D-Ribosylpyrimidine → H+ + Ribose 1-phosphate + Pyrimidine  (cytosol)
   Genes: k141_20910_4548_5846
   KEGG R02298; MetaNetX MNXR107431

9. 5'-deoxy-5-fluorouridine:phosphate deoxy-alpha-D-ribosyltransferase, EC 2.4.2.2, 2.4.2.4
   Phosphate + Doxifluridine ⇌ 5-FU + 5-Deoxyribose-1-phosphate  (cytosol)
   Genes: k141_20910_4548_5846
   KEGG R08222; MetaNetX MNXR111786